# 2-Oxocarboxylic acid metabolism - Pseudomonas vesperimontis
KEGG pathway pvq01210
Organism: Pseudomonas vesperimontis (Prokaryotes > Bacteria > other Gammaproteobacteria > Pseudomonas)
Genes are placed on KEGG's reference pathway by orthology. The organism may not use every step.
Only part of this genome's gene assignments is listed here.
Class: Pathway map

[Citrate cycle, first carbon oxidation, oxaloacetate => 2-oxoglutarate (module M00010, complete in this genome)]
Step 1: Oxaloacetate + Acetyl-CoA => Citrate. Citrate + CoA <=> Acetyl-CoA + H2O + Oxaloacetate (R00351, EC 2.3.3.5). Catalysed by 2-methylcitrate synthase: prpC (WOB24_09980).
Step 2: Citrate => Isocitrate. Citrate <=> cis-Aconitate + H2O (R01325, EC 4.2.1.3). Catalysed by aconitate hydratase 2 / 2-methylisocitrate dehydratase: acnB (WOB24_09850). Then: Isocitrate <=> cis-Aconitate + H2O (R01900, EC 4.2.1.3). Catalysed by aconitate hydratase 2 / 2-methylisocitrate dehydratase: acnB. Alternatively: Citrate <=> Isocitrate (R01324, EC 4.2.1.3). Catalysed by aconitate hydratase 2 / 2-methylisocitrate dehydratase: acnB.
Step 3: Isocitrate => 2-Oxoglutarate. Reaction R01899 then R00268 or R00267 or R00709.

[Ornithine biosynthesis, glutamate => ornithine (module M00028, partly present)]
Step 1: L-Glutamate => N-Acetyl-L-glutamate. Acetyl-CoA + L-Glutamate <=> CoA + N-Acetyl-L-glutamate (R00259, EC 2.3.1.1). Catalysed by amino-acid N-acetyltransferase: argA (WOB24_00580).
Step 2: N-Acetyl-L-glutamate => N-Acetyl-L-glutamate 5-phosphate. ATP + N-Acetyl-L-glutamate <=> ADP + N-Acetyl-L-glutamate 5-phosphate (R02649, EC 2.7.2.8). Catalysed by acetylglutamate kinase: argB (WOB24_17045).
Step 3: N-Acetyl-L-glutamate 5-phosphate => N-Acetyl-L-glutamate 5-semialdehyde. N-Acetyl-L-glutamate 5-semialdehyde + Orthophosphate + NADP+ <=> N-Acetyl-L-glutamate 5-phosphate + NADPH + H+ (R03443, EC 1.2.1.38). Catalysed by N-acetyl-gamma-glutamyl-phosphate reductase: argC (WOB24_02315).
Step 4: N-Acetyl-L-glutamate 5-semialdehyde => N-Acetylornithine. Reaction R02283.
Step 5: N-Acetylornithine => L-Ornithine. Reaction R00669 or R02282.

[Further reactions]
* Pyruvate => (S)-2-Acetolactate. (S)-2-Acetolactate + CO2 <=> 2 Pyruvate (R00226, EC 2.2.1.6). Catalysed by acetolactate synthase I/III small subunit: ilvN (WOB24_04875).
* 2-Oxobutanoate => (S)-2-Aceto-2-hydroxybutanoate. Pyruvate + 2-Oxobutanoate <=> (S)-2-Aceto-2-hydroxybutanoate + CO2 (R08648, EC 2.2.1.6). Catalysed by acetolactate synthase I/III small subunit: ilvN.
* (R)-2-Methylmalate => 2-Methylmaleate. (R)-2-Methylmalate <=> 2-Methylmaleate + H2O (R03896, EC 4.2.1.35). Catalysed by 3-isopropylmalate/(R)-2-methylmalate dehydratase small subunit: leuD (WOB24_06595).
* 2-Methylmaleate => D-erythro-3-Methylmalate. 2-Methylmaleate + H2O <=> D-erythro-3-Methylmalate (R03898, EC 4.2.1.35). Catalysed by 3-isopropylmalate/(R)-2-methylmalate dehydratase small subunit: leuD.
* alpha-Isopropylmalate => 2-Isopropylmaleate. alpha-Isopropylmalate <=> 2-Isopropylmaleate + H2O (R03968, EC 4.2.1.33). Catalysed by 3-isopropylmalate/(R)-2-methylmalate dehydratase small subunit: leuD.
* 2-Isopropylmaleate => (2R,3S)-3-Isopropylmalate. (2R,3S)-3-Isopropylmalate <=> 2-Isopropylmaleate + H2O (R04001, EC 4.2.1.33). Catalysed by 3-isopropylmalate/(R)-2-methylmalate dehydratase small subunit: leuD.
* 4-Phospho-L-aspartate => L-Aspartate 4-semialdehyde. L-Aspartate 4-semialdehyde + Orthophosphate + NADP+ <=> 4-Phospho-L-aspartate + NADPH + H+ (R02291, EC 1.2.1.11). Catalysed by aspartate-semialdehyde dehydrogenase: asd (WOB24_06605).
* 2-Oxoglutarate => Succinyl-CoA. 2-Oxoglutarate + CoA + NAD+ <=> Succinyl-CoA + CO2 + NADH + H+ (R08549, EC 1.2.1.105). Catalysed by dihydrolipoyl dehydrogenase: lpdA (WOB24_08360); 2-oxoglutarate dehydrogenase E2 component (dihydrolipoamide succinyltransferase): odhB (WOB24_08355).
* 2-Oxoadipate => Glutaryl-CoA. 2-Oxoadipate + CoA + NAD+ <=> Glutaryl-CoA + CO2 + NADH + H+ (R01933, EC 1.2.1.-). Catalysed by dihydrolipoyl dehydrogenase: lpdA; 2-oxoglutarate dehydrogenase E2 component (dihydrolipoamide succinyltransferase): odhB.
* Pyruvate => Acetyl-CoA. Pyruvate + CoA + NAD+ <=> Acetyl-CoA + CO2 + NADH + H+ (R00209, EC 1.2.1.104). Catalysed by pyruvate dehydrogenase E1 component: aceE (WOB24_15935); dihydrolipoyl dehydrogenase: lpdA.
* 3-Methyl-2-oxobutanoic acid => 2-Methylpropanoyl-CoA. 3-Methyl-2-oxobutanoic acid + CoA + NAD+ <=> 2-Methylpropanoyl-CoA + CO2 + NADH + H+ (R01210, EC 1.2.1.25). Catalysed by dihydrolipoyl dehydrogenase: lpdA.
* (S)-3-Methyl-2-oxopentanoic acid => (S)-2-Methylbutanoyl-CoA. (S)-3-Methyl-2-oxopentanoic acid + CoA + NAD+ <=> (S)-2-Methylbutanoyl-CoA + CO2 + NADH + H+ (R03171, EC 1.2.1.25). Catalysed by dihydrolipoyl dehydrogenase: lpdA.
* alpha-Isopropylmalate => (2R,3S)-3-Isopropylmalate. (2R,3S)-3-Isopropylmalate <=> alpha-Isopropylmalate (R10170, EC 4.2.1.33). Catalysed by 3-isopropylmalate/(R)-2-methylmalate dehydratase small subunit: leuD.
* 4-Methyl-2-oxopentanoate => 3-Methylbutanoyl-CoA. 4-Methyl-2-oxopentanoate + CoA + NAD+ <=> 3-Methylbutanoyl-CoA + CO2 + NADH + H+ (R01651, EC 1.2.1.25). Catalysed by dihydrolipoyl dehydrogenase: lpdA.

[Modules complete in this genome]
* Citrate cycle, first carbon oxidation, oxaloacetate => 2-oxoglutarate (M00010)
